One subsystem of Ralstonia_solanacearum_GMI1000_SEED_model (cdanielmachado/carveme_paper), a genome-scale metabolic model of Ralstonia pseudosolanacearum GMI1000: 33 reactions and 64 genes.
The model file names no subsystems; reactions are grouped by the subsystem or pathway that their identifiers have in BiGG, VMH, KEGG or MetaCyc, so a group may be only a fragment of its pathway.

reaction | equation | compartment | EC | gene rule | PMID
N2-succinyl-L-ornithine:2-oxoglutarate 5-aminotransferase | 2-Oxoglutarate + N2-Succinyl-L-ornithine <=> L-Glutamate + N-Succinyl-L-glutamate 5-semialdehyde | cytosol_0 | 2.6.1.13, 2.6.1.81 | RS_RS00785 | -
ATP:L-glutamate 5-phosphotransferase | ATP + L-Glutamate <=> ADP + L-Glutamyl 5-phosphate | cytosol_0 | 2.7.2.11 | RS_RS14095 or WP_028853658.1 | -
L glutamate 5 semialdehyde NADP plus 5 oxidoreductase phosphorylating | NADPH + H+ + L-Glutamyl 5-phosphate => NADP + Phosphate + L-Glutamate5-semialdehyde | cytosol_0 | 1.2.1.41 | RS_RS13715 | -
L-glutamate 5-semialdehyde dehydratase (spontaneous) | L-Glutamate5-semialdehyde => H2O + H+ + 1-Pyrroline-5-carboxylate | cytosol_0 | - | unknown gene | -
Proline dehydrogenase | FAD + L-Proline <=> FADH2 + 1-Pyrroline-5-carboxylate | cytosol_0 | 1.5.99.8 | RS_RS16540 | -
L-Proline:NADP+ 5-oxidoreductase | NADP + L-Proline <=> NADPH + 2 H+ + 1-Pyrroline-5-carboxylate | cytosol_0 | 1.5.1.2 | WP_011002594.1 or RS_RS13440 | -
L-Proline:NAD+ 5-oxidoreductase | NAD + L-Proline <=> NADH + 2 H+ + 1-Pyrroline-5-carboxylate | cytosol_0 | 1.5.1.2 | WP_011002594.1 or RS_RS13440 | -
L-Ornithine:2-oxo-acid aminotransferase | 2-Oxoglutarate + Ornithine <=> L-Glutamate + L-Glutamate5-semialdehyde | cytosol_0 | 2.6.1.13 | RS_RS00785 or WP_020831927.1 | -
Acetyl-CoA:L-glutamate N-acetyltransferase | Acetyl-CoA + L-Glutamate => CoA + H+ + N-Acetyl-L-glutamate | cytosol_0 | 2.3.1.1 | RS_RS06265 or WP_028860477.1 or RS_RS14170 | -
N2-Acetyl-L-ornithine:L-glutamate N-acetyltransferase | L-Glutamate + N-Acetylornithine <=> Ornithine + N-Acetyl-L-glutamate | cytosol_0 | 2.3.1.35 | RS_RS14170 | -
L ornithine carboxy lyase putrescine forming | Ornithine + H+ => CO2 + Putrescine | cytosol_0 | 4.1.1.17 | RS_RS11875 or (WP_011003977.1 or WP_011003736.1 or WP_016725146.1 or RS_RS14930 or RS_RS19205) | -
putrescine:2-oxoglutarate aminotransferase | 2-Oxoglutarate + Putrescine <=> L-Glutamate + 4-Aminobutanal | cytosol_0 | 2.6.1.29, 2.6.1.82 | RS_RS18105 | -
N2-Acetyl-L-ornithine:2-oxoglutarate aminotransferase | 2-Oxoglutarate + N-Acetylornithine <=> L-Glutamate + 2-Acetamido-5-oxopentanoate | cytosol_0 | 2.6.1.11 | RS_RS12225 or RS_RS00785 or WP_011002354.1 | -
4-Aminobutyraldehyde:NAD+ oxidoreductase | H2O + NADP + 4-Aminobutanal => NADPH + 2 H+ + GABA | cytosol_0 | 1.2.1.3 | WP_011000128.1 or WP_011001405.1 or WP_011002273.1 or RS_RS11800 or RS_RS07330 or WP_011003018.1 or WP_011004837.1 or RS_RS15715 or RS_RS10585 or WP_011002041.1 | -
4-Guanidinobutanoate amidinohydrolase | H2O + 4-Guanidinobutanoate <=> Urea + GABA | cytosol_0 | 3.5.3.7 | RS_RS08030 or WP_011001536.1 | -
L Arginine 4 aminobutanoate amidinotransferase | L-Arginine + GABA <=> Ornithine + 4-Guanidinobutanoate | cytosol_0 | 2.1.4.1 | WP_011001180.1 or RS_RS06170 | -
L ornithine ammonia lyase cyclizing L proline forming | Ornithine => NH3 + L-Proline | cytosol_0 | 4.3.1.12 | RS_RS16795 or RS_RS19480 or WP_011003788.1 or WP_011003234.1 | -
L-Proline,2-oxoglutarate:oxygen oxidoreductase (4-hydroxylating) | O2 + 2-Oxoglutarate + L-Proline => CO2 + Succinate + trans-4-Hydroxy-L-proline | cytosol_0 | 1.14.11.2, 1.14.11.57 | RS_RS14070 | -
trans 4 Hydroxy L proline acceptor oxidoreductase | FAD + trans-4-Hydroxy-L-proline <=> FADH2 + 3-Hydroxy-L-1-pyrroline-5-carboxylate | cytosol_0 | 1.5.-.- | RS_RS16540 | -
N2-Acetyl-L-ornithine amidohydrolase | H2O + N-Acetylornithine <=> Acetate + Ornithine | cytosol_0 | 3.5.1.14, 3.5.1.16 | (RS_RS08270 or WP_011001583.1) or WP_028853019.1 or (RS_RS22635 or WP_011004432.1) | -
Carbamoyl-phosphate:L-ornithine carbamoyltransferase | Ornithine + Carbamoylphosphate => Phosphate + H+ + Citrulline | cytosol_0 | 2.1.3.3 | RS_RS12805 or WP_011002469.1 | -
4-aminobutanal:NAD+ 1-oxidoreductase | H2O + NAD + 4-Aminobutanal => NADH + 2 H+ + GABA | cytosol_0 | 1.2.1.-, 1.2.1.19, 1.2.1.3 | (RS_RS15715 or RS_RS10585 or WP_011002041.1 or WP_011003018.1 or WP_011004837.1 or RS_RS07330 or WP_011002273.1 or RS_RS11800 or WP_011001405.1 or WP_011000128.1) or (RS_RS09985 or WP_011001923.1) | -
ATP:N-acetyl-L-glutamate 5-phosphotransferase | ATP + N-Acetyl-L-glutamate <=> ADP + n-acetylglutamyl-phosphate | cytosol_0 | 2.7.2.8 | (WP_011000000.1 or RS_RS00165) or (WP_011000000.1 or RS_RS00165) | -
N acetyl L glutamate 5 semialdehyde NADP plus 5 oxidoreductase phosphrylating | NADPH + H+ + n-acetylglutamyl-phosphate => NADP + Phosphate + 2-Acetamido-5-oxopentanoate | cytosol_0 | 1.2.1.38 | WP_011000109.1 or RS_RS00700 | -
L-Glutamate 5-semialdehyde:NAD+ oxidoreductase | H2O + NAD + L-Glutamate5-semialdehyde => NADH + L-Glutamate + 2 H+ | cytosol_0 | 1.2.1.88, 1.5.1.12 | RS_RS16540 | -
Creatinine iminohydrolase | H2O + H+ + Creatinine <=> NH3 + N-Methylhydantoin | cytosol_0 | 3.5.4.1, 3.5.4.21 | RS_RS03590 | -
1-Pyrroline-4-hydroxy-2-carboxylate aminohydrolase (decyclizing) | NH3 + 2,5-Dioxopentanoate => H2O + H+ + 1-Pyrroline-4-hydroxy-2-carboxylate | cytosol_0 | 3.5.4.22 | RS_RS03600 | -
gamma-glutamyl-gamma aminobutyric acid dehydrogenase | H2O + NADP + gamma-glutamyl-gamma-butyraldehyde => NADPH + 2 H+ + gamma-Glutamyl-GABA | cytosol_0 | 1.2.1.- | RS_RS09985 or WP_011001923.1 | -
L arginine carboxy lyase agmatine forming | L-Arginine + H+ => CO2 + Agmatine | cytosol_0 | 4.1.1.19 | RS_RS11875 | -
L-Arginine amidinohydrolase | H2O + L-Arginine => Ornithine + Urea | cytosol_0 | 3.5.3.1 | WP_011004824.1 or WP_011000125.1 | -
carbamoyl-phosphate:N2-acetyl-L-ornithine carbamoyltransferase | Carbamoylphosphate + N-Acetylornithine => Phosphate + H+ + N-Acetyl-L-citrulline | cytosol_0 | 2.1.3.9 | RS_RS13760 or WP_011002657.1 | -
rxn05126 | H2O + NAD + gamma-glutamyl-gamma-butyraldehyde => NADH + 2 H+ + gamma-Glutamyl-GABA | cytosol_0 | 1.2.1.- | RS_RS09985 or WP_011001923.1 | -
Urea-1-carboxylate amidohydrolase | H2O + 3 H+ + Allophanate => 2 CO2 + 2 NH3 | cytosol_0 | 3.5.1.54 | (WP_011002099.1 or WP_043876847.1) or ((RS_RS21610 or RS_RS10890) and (RS_RS21615 or RS_RS10895)) | -

Genes: RS_RS00785, RS_RS14095, WP_028853658.1, RS_RS06265, WP_028860477.1, RS_RS14170, RS_RS03590, RS_RS11875, WP_011003977.1, WP_011003736.1, WP_016725146.1, RS_RS14930, RS_RS19205, RS_RS03600, RS_RS09985, WP_011001923.1, RS_RS16795, RS_RS19480, WP_011003788.1, WP_011003234.1, RS_RS16540, RS_RS12225, WP_011002354.1, RS_RS18105, RS_RS08030, WP_011001536.1, WP_011000000.1, RS_RS00165, WP_011004824.1, WP_011000125.1, WP_011002594.1, RS_RS13440, RS_RS13760, WP_011002657.1, RS_RS08270, WP_011001583.1, WP_028853019.1, RS_RS22635, WP_011004432.1, WP_011001180.1, RS_RS06170, WP_011000128.1, WP_011001405.1, WP_011002273.1, RS_RS11800, RS_RS07330, WP_011003018.1, WP_011004837.1, RS_RS15715, RS_RS10585, WP_011002041.1, RS_RS14070, RS_RS13715, WP_020831927.1, WP_011000109.1, RS_RS00700, WP_011002099.1, WP_043876847.1, RS_RS21610, RS_RS10890, RS_RS21615, RS_RS10895, RS_RS12805, WP_011002469.1

Subsystem: Arginine and proline metabolism